One subsystem of 1_BLASTP (AuReMe/MeneVal), a genome-scale metabolic model of an organism or community that the file does not name: 3 reactions and 2 genes.
The model file names no subsystems; reactions are grouped by the subsystem or pathway that their identifiers have in BiGG, VMH, KEGG or MetaCyc, so a group may be only a fragment of its pathway.

reaction | equation | compartment | EC | gene rule | PMID
RXN-14807 | D-arabinofuranose ⇌ D-Arabinose | cytosol | - | - | -
L-Arabitol:NADP+ 1-oxidoreductase | L-arabinitol + NADP+ ⇌ NADPH + L-Arabinose + H+ | cytosol | - | c0244 | -
Xylose isomerase | D-xylose ⇌ D-xylulose | cytosol | - | c4385 | -

Subsystem: superpathway of pentose and pentitol degradation